A KEGG organism pathway
Organism: Natrinema sp. J7-2 (Prokaryotes > Archaea > Methanobacteriota > Natrinema)
Projected from a reference pathway through KEGG orthologs, so not all of it need apply to this organism.
Only part of this genome's gene assignments is listed here. (part 3 of 6)

## Reaction sequence 43 (genes listed for only part of it)
10) From the product of step 8: Sedoheptulose 1,7-bisphosphate <=> Sedoheptulose 7-phosphate. Reaction R01845.
11) Sedoheptulose 7-phosphate + D-Glyceraldehyde 3-phosphate <=> D-Ribose 5-phosphate + D-Xylulose 5-phosphate. Reaction R01641.
12) D-Ribose 5-phosphate <=> D-Ribulose 5-phosphate (R01056, EC 5.3.1.6). Catalysed by ribose 5-phosphate isomerase A: NJ7G_0438.
13) From the product of step 11: D-Xylulose 5-phosphate <=> D-Ribulose 5-phosphate. Reaction R01529.
14) D-Ribulose 5-phosphate <=> D-Ribulose 1,5-bisphosphate. Reaction R01523.

## Reaction sequence 44 (genes listed for only part of it)
1) L-Aspartate <=> 4-Phospho-L-aspartate. Reaction R00480 (NJ7G_0474), as in step 1 of reaction sequence 9.
2) 4-Phospho-L-aspartate <=> L-Aspartate 4-semialdehyde. Reaction R02291 (NJ7G_0760), as in step 2 of reaction sequence 9.
3) L-Aspartate 4-semialdehyde <=> L-Homoserine. Reaction R01773 (NJ7G_2409), as in step 3 of reaction sequence 9. Alternatively: Reaction R01775 (NJ7G_2409), as in step 3 of reaction sequence 9.
4) L-Homoserine <=> O-Succinyl-L-homoserine. Succinyl-CoA + L-Homoserine <=> CoA + O-Succinyl-L-homoserine (R01777, EC 2.3.1.46). Catalysed by homoserine O-acetyltransferase/O-succinyltransferase: NJ7G_0561.
5) O-Succinyl-L-homoserine <=> L-Cystathionine. Reaction R03260.
6) From the product of step 3: L-Homoserine <=> O-Phospho-L-homoserine. Reaction R01771 (NJ7G_2473), as in step 4 of reaction sequence 9.
7) O-Phospho-L-homoserine <=> L-Cystathionine. Reaction R13363.
8) L-Cystathionine <=> L-Homocysteine. Reaction R01286.
9) L-Homocysteine <=> L-Methionine. 5-Methyltetrahydropteroyltri-L-glutamate + L-Homocysteine <=> Tetrahydropteroyltri-L-glutamate + L-Methionine (R04405, EC 2.1.1.14). Catalysed by 5-methyltetrahydropteroyltriglutamate--homocysteine methyltransferase: NJ7G_1175, NJ7G_1176.

## Reaction sequence 45 (genes listed for only part of it)
1) D-Gluconic acid <=> 2-Dehydro-3-deoxy-D-gluconate. Reaction R01538 (NJ7G_1251), as in step 1 of reaction sequence 11.
2) 2-Dehydro-3-deoxy-D-gluconate <=> 2-Dehydro-3-deoxy-6-phospho-D-gluconate. Reaction R01541 (NJ7G_2215), as in step 2 of reaction sequence 11.
3) 2-Dehydro-3-deoxy-6-phospho-D-gluconate <=> D-Glyceraldehyde 3-phosphate + Pyruvate. Reaction R05605 (NJ7G_1252), as in step 3 of reaction sequence 11.
4) New starting compound: D-Galactonate <=> 2-Dehydro-3-deoxy-D-galactonate. D-Galactonate <=> 2-Dehydro-3-deoxy-D-galactonate + H2O (R03033, EC 4.2.1.140, 4.2.1.6). Catalysed by galactonate dehydratase: NJ7G_2709; gluconate/galactonate dehydratase: NJ7G_1251.
5) 2-Dehydro-3-deoxy-D-galactonate <=> 2-Dehydro-3-deoxy-6-phospho-D-galactonate. Reaction R03387.
6) 2-Dehydro-3-deoxy-6-phospho-D-galactonate <=> D-Glyceraldehyde 3-phosphate. 2-Dehydro-3-deoxy-6-phospho-D-galactonate <=> Pyruvate + D-Glyceraldehyde 3-phosphate (R01064, EC 4.1.2.55). Catalysed by 2-dehydro-3-deoxy-phosphogluconate/2-dehydro-3-deoxy-6-phosphogalactonate aldolase: NJ7G_1252.
7) D-Glyceraldehyde 3-phosphate <=> 3-Phospho-D-glycerate. D-Glyceraldehyde 3-phosphate + NADP+ + H2O <=> 3-Phospho-D-glycerate + NADPH + H+ (R01058, EC 1.2.1.90). Catalysed by glyceraldehyde-3-phosphate dehydrogenase [NAD(P)+]: NJ7G_3347. Alternatively: D-Glyceraldehyde 3-phosphate + NAD+ + H2O <=> 3-Phospho-D-glycerate + NADH + H+ (R10860, EC 1.2.1.90). Catalysed by glyceraldehyde-3-phosphate dehydrogenase [NAD(P)+]: NJ7G_3347.

## Reaction sequence 46 (genes listed for only part of it)
1) L-Glutamyl-tRNA(Glu) <=> (S)-4-Amino-5-oxopentanoate. L-Glutamyl-tRNA(Glu) + NADPH + H+ <=> (S)-4-Amino-5-oxopentanoate + tRNA(Glu) + NADP+ (R04109, EC 1.2.1.70). Catalysed by glutamyl-tRNA reductase: NJ7G_2499, NJ7G_3460.
2) (S)-4-Amino-5-oxopentanoate <=> 5-Aminolevulinate. 5-Aminolevulinate <=> (S)-4-Amino-5-oxopentanoate (R02272, EC 5.4.3.8). Catalysed by glutamate-1-semialdehyde 2,1-aminomutase: NJ7G_0367.
3) 5-Aminolevulinate <=> Porphobilinogen. 2 5-Aminolevulinate <=> Porphobilinogen + 2 H2O (R00036, EC 4.2.1.24). Catalysed by porphobilinogen synthase: NJ7G_0364.
4) Porphobilinogen <=> Hydroxymethylbilane. 4 Porphobilinogen + H2O <=> Hydroxymethylbilane + 4 Ammonia (R00084, EC 2.5.1.61). Catalysed by hydroxymethylbilane synthase: NJ7G_0370.
5) Hydroxymethylbilane <=> Uroporphyrinogen III. Hydroxymethylbilane <=> Uroporphyrinogen III + H2O (R03165, EC 4.2.1.75). Catalysed by uroporphyrinogen-III synthase: NJ7G_0372.
6) Uroporphyrinogen III <=> Precorrin 2. Reaction R03194 (NJ7G_0371), as in step 1 of reaction sequence 39.
7) Precorrin 2 <=> Sirohydrochlorin. Reaction R03947 (NJ7G_2498), as in step 2 of reaction sequence 39.
8) Sirohydrochlorin <=> Siroheme. Reaction R02864.

## Reaction sequence 47 (genes listed for only part of it)
1) Uroporphyrinogen III <=> Precorrin 2. Reaction R03194 (NJ7G_0371), as in step 1 of reaction sequence 39.
2) Precorrin 2 <=> Precorrin 3A. S-Adenosyl-L-methionine + Precorrin 2 <=> S-Adenosyl-L-homocysteine + Precorrin 3A + H+ (R03948, EC 2.1.1.130). Catalysed by precorrin-2/cobalt-factor-2 C20-methyltransferase: NJ7G_3568.
3) Precorrin 3A <=> Precorrin 3B. Reaction R05217.
4) Precorrin 3B <=> Precorrin 4. S-Adenosyl-L-methionine + Precorrin 3B <=> S-Adenosyl-L-homocysteine + Precorrin 4 (R05180, EC 2.1.1.131). Catalysed by precorrin-3B C17-methyltransferase / cobalt-factor III methyltransferase: NJ7G_3564, NJ7G_3565.
5) Precorrin 4 <=> Precorrin 5. S-Adenosyl-L-methionine + Precorrin 4 <=> S-Adenosyl-L-homocysteine + Precorrin 5 (R05181, EC 2.1.1.133). Catalysed by precorrin-4/cobalt-precorrin-4 C11-methyltransferase: NJ7G_3567.
6) Precorrin 5 <=> Precorrin 6X. Reaction R05219.
7) Precorrin 6X <=> Precorrin 6Y. Reaction R05150.
8) Precorrin 6Y <=> Precorrin 8X. Reaction R05149.
9) Precorrin 8X <=> Hydrogenobyrinate (R05177, EC 5.4.99.61). Catalysed by precorrin-8X/cobalt-precorrin-8 methylmutase: NJ7G_3580.
10) Hydrogenobyrinate <=> Hydrogenobyrinate a,c diamide. Hydrogenobyrinate + 2 L-Glutamine + 2 ATP + 2 H2O <=> Hydrogenobyrinate a,c diamide + 2 Orthophosphate + 2 L-Glutamate + 2 ADP (R05224, EC 6.3.5.9). Catalysed by cobyrinic acid a,c-diamide synthase: NJ7G_3573.
11) Hydrogenobyrinate a,c diamide <=> Cob(II)yrinate a,c diamide. Hydrogenobyrinate a,c diamide + Cobalt ion + ATP + H2O <=> Cob(II)yrinate a,c diamide + Orthophosphate + ADP + H+ (R05227, EC 6.6.1.2). Catalysed by cobaltochelatase CobN: NJ7G_3581.

## Reaction sequence 48 (genes listed for only part of it)
1) Glycine <=> L-Serine. 5,10-Methylenetetrahydrofolate + Glycine + H2O <=> Tetrahydrofolate + L-Serine (R00945, EC 2.1.2.1). Catalysed by glycine hydroxymethyltransferase: NJ7G_3408.
2) L-Serine <=> Hydroxypyruvate. L-Serine + Glyoxylate <=> Hydroxypyruvate + Glycine (R00588, EC 2.6.1.45). Catalysed by alanine-glyoxylate transaminase / serine-glyoxylate transaminase / serine-pyruvate transaminase: NJ7G_2948.
3) Hydroxypyruvate <=> D-Glycerate. Reaction R01388.
4) D-Glycerate <=> 2-Phospho-D-glycerate. D-Glycerate + ATP <=> 2-Phospho-D-glycerate + ADP (R08572, EC 2.7.1.165). Catalysed by glycerate 2-kinase: NJ7G_4038.
5) 2-Phospho-D-glycerate <=> Phosphoenolpyruvate. Reaction R00658 (NJ7G_1100), as in step 2 of reaction sequence 4.
6) Phosphoenolpyruvate <=> Oxaloacetate. Reaction R00345 (NJ7G_1274), as in step 3 of reaction sequence 38.
7) Oxaloacetate <=> (S)-Malate. Reaction R00342 (NJ7G_0417), as in step 10 of reaction sequence 1.
8) (S)-Malate <=> L-Malyl-CoA. Reaction R01256.
9) L-Malyl-CoA <=> Glyoxylate. Reaction R00473.
10) Glyoxylate <=> Glycine. Reaction R00588 (NJ7G_2948), as in step 2 of reaction sequence 48.

## Reaction sequence 49 (genes listed for only part of it)
1) Cob(II)yrinate a,c diamide <=> Adenosyl cobyrinate a,c diamide. 2 ATP + 2 Cob(II)yrinate a,c diamide + [Reduced NADPH---hemoprotein reductase] <=> 2 Triphosphate + 2 Adenosyl cobyrinate a,c diamide + [Oxidized NADPH---hemoprotein reductase] (R12184, EC 2.5.1.17). Catalysed by cob(I)alamin adenosyltransferase: NJ7G_1143; cob(I)alamin adenosyltransferase: NJ7G_1448.
2) Adenosyl cobyrinate a,c diamide <=> Adenosyl cobyrinate hexaamide. Adenosyl cobyrinate a,c diamide + 4 L-Glutamine + 4 ATP + 4 H2O <=> Adenosyl cobyrinate hexaamide + 4 L-Glutamate + 4 Orthophosphate + 4 ADP (R05225, EC 6.3.5.10). Catalysed by adenosylcobyric acid synthase: NJ7G_1445.
3) Adenosyl cobyrinate hexaamide <=> Adenosyl cobinamide. ATP + Adenosyl cobyrinate hexaamide + (R)-1-Aminopropan-2-ol <=> ADP + Orthophosphate + Adenosyl cobinamide (R07302, EC 6.3.1.10). Catalysed by adenosylcobinamide-phosphate synthase: NJ7G_1625.
4) Adenosyl cobinamide <=> Adenosyl cobinamide phosphate. Reaction R05221 or R06558.
- Alternative to steps 3-4: Adenosyl cobyrinate hexaamide <=> Adenosyl cobinamide phosphate. Adenosyl cobyrinate hexaamide + D-1-Aminopropan-2-ol O-phosphate + ATP <=> Adenosyl cobinamide phosphate + ADP + Orthophosphate (R06529, EC 6.3.1.10). Catalysed by adenosylcobinamide-phosphate synthase: NJ7G_1625.
5) Adenosyl cobinamide phosphate <=> Adenosine-GDP-cobinamide. Adenosyl cobinamide phosphate + GTP <=> Adenosine-GDP-cobinamide + Diphosphate (R05222, EC 2.7.7.62). Catalysed by adenosylcobinamide-phosphate guanylyltransferase: NJ7G_1623.
6) New starting compound: Dimethylbenzimidazole <=> N1-(5-Phospho-alpha-D-ribosyl)-5,6-dimethylbenzimidazole. Reaction R04148.
7) N1-(5-Phospho-alpha-D-ribosyl)-5,6-dimethylbenzimidazole <=> alpha-Ribazole. Reaction R04594.
8) Adenosine-GDP-cobinamide + alpha-Ribazole <=> Cobamide coenzyme. Cobamide coenzyme + GMP <=> Adenosine-GDP-cobinamide + alpha-Ribazole (R05223, EC 2.7.8.26). Catalysed by adenosylcobinamide-GDP ribazoletransferase: NJ7G_1624.

## Reaction sequence 50 (genes listed for only part of it)
1) Phosphoenolpyruvate + D-Erythrose 4-phosphate <=> 2-Dehydro-3-deoxy-D-arabino-heptonate 7-phosphate. Reaction R01826.
2) 2-Dehydro-3-deoxy-D-arabino-heptonate 7-phosphate <=> 3-Dehydroquinate. Reaction R03083.
3) 3-Dehydroquinate <=> 3-Dehydroshikimate. 3-Dehydroquinate <=> 3-Dehydroshikimate + H2O (R03084, EC 4.2.1.10). Catalysed by 3-dehydroquinate dehydratase I: NJ7G_4144.
4) 3-Dehydroshikimate <=> Shikimate. Shikimate + NADP+ <=> 3-Dehydroshikimate + NADPH + H+ (R02413, EC 1.1.1.25). Catalysed by shikimate dehydrogenase: NJ7G_4081.
5) Shikimate <=> Shikimate 3-phosphate. ATP + Shikimate <=> ADP + Shikimate 3-phosphate (R02412, EC 2.7.1.71). Catalysed by shikimate kinase: NJ7G_1533.
6) Shikimate 3-phosphate <=> 5-O-(1-Carboxyvinyl)-3-phosphoshikimate. Phosphoenolpyruvate + Shikimate 3-phosphate <=> Orthophosphate + 5-O-(1-Carboxyvinyl)-3-phosphoshikimate (R03460, EC 2.5.1.19). Catalysed by 3-phosphoshikimate 1-carboxyvinyltransferase: NJ7G_3186.
7) 5-O-(1-Carboxyvinyl)-3-phosphoshikimate <=> Chorismate. 5-O-(1-Carboxyvinyl)-3-phosphoshikimate <=> Chorismate + Orthophosphate (R01714, EC 4.2.3.5). Catalysed by chorismate synthase: NJ7G_3604.

## Reaction sequence 51 (genes listed for only part of it)
1) L-Glutamine <=> Carbamoyl phosphate. 2 ATP + L-Glutamine + HCO3- + H2O <=> 2 ADP + Orthophosphate + L-Glutamate + Carbamoyl phosphate (R00575, EC 6.3.5.5). Catalysed by carbamoyl-phosphate synthase large subunit: NJ7G_2460; carbamoyl-phosphate synthase small subunit: NJ7G_2673.
2) Carbamoyl phosphate <=> N-Carbamoyl-L-aspartate. Carbamoyl phosphate + L-Aspartate <=> Orthophosphate + N-Carbamoyl-L-aspartate (R01397, EC 2.1.3.2). Catalysed by aspartate carbamoyltransferase catalytic subunit: NJ7G_3447; aspartate carbamoyltransferase regulatory subunit: NJ7G_3448.
3) N-Carbamoyl-L-aspartate <=> (S)-Dihydroorotate. Reaction R01993.
4) (S)-Dihydroorotate <=> Orotate. (S)-Dihydroorotate + Quinone <=> Orotate + Hydroquinone (R01868, EC 1.3.5.2). Catalysed by dihydroorotate dehydrogenase: NJ7G_1358.
5) Orotate + 5-Phospho-alpha-D-ribose 1-diphosphate <=> Orotidine 5'-phosphate. Orotidine 5'-phosphate + Diphosphate <=> Orotate + 5-Phospho-alpha-D-ribose 1-diphosphate (R01870, EC 2.4.2.10). Catalysed by orotate phosphoribosyltransferase: NJ7G_2171.
6) Orotidine 5'-phosphate <=> UMP. Orotidine 5'-phosphate <=> UMP + CO2 (R00965, EC 4.1.1.23). Catalysed by orotidine-5'-phosphate decarboxylase: NJ7G_2091.

## Reaction sequence 52
1) L-Aspartate <=> Iminoaspartate. L-Aspartate + Oxygen <=> Iminoaspartate + Hydrogen peroxide (R00481, EC 1.4.3.16). Catalysed by L-aspartate oxidase: NJ7G_0685.
2) Iminoaspartate <=> Quinolinate. Quinolinate + 2 H2O + Orthophosphate <=> Iminoaspartate + Glycerone phosphate (R04292, EC 2.5.1.72). Catalysed by quinolinate synthase: NJ7G_0684.
3) Quinolinate <=> Nicotinate D-ribonucleotide. Nicotinate D-ribonucleotide + Diphosphate + CO2 <=> Quinolinate + 5-Phospho-alpha-D-ribose 1-diphosphate (R03348, EC 2.4.2.19). Catalysed by nicotinate-nucleotide pyrophosphorylase (carboxylating): NJ7G_0686.
4) Nicotinate D-ribonucleotide <=> Deamino-NAD+. ATP + Nicotinate D-ribonucleotide <=> Diphosphate + Deamino-NAD+ (R03005, EC 2.7.7.1). Catalysed by nicotinamide-nucleotide adenylyltransferase: NJ7G_4033.
5) Deamino-NAD+ <=> NAD+. ATP + Deamino-NAD+ + Ammonia <=> AMP + Diphosphate + NAD+ (R00189, EC 6.3.1.5). Catalysed by NAD+ synthase: NJ7G_0679, NJ7G_2820.

## Reaction sequence 53 (genes listed for only part of it)
1) Chorismate <=> Isochorismate (R01717, EC 5.4.4.2). Catalysed by menaquinone-specific isochorismate synthase: NJ7G_3032.
2) Isochorismate <=> 2-Succinyl-5-enolpyruvyl-6-hydroxy-3-cyclohexene-1-carboxylate. Isochorismate + 2-Oxoglutarate <=> 2-Succinyl-5-enolpyruvyl-6-hydroxy-3-cyclohexene-1-carboxylate + CO2 (R08165, EC 2.2.1.9). Catalysed by 2-succinyl-5-enolpyruvyl-6-hydroxy-3-cyclohexene-1-carboxylate synthase: NJ7G_3033.
3) 2-Succinyl-5-enolpyruvyl-6-hydroxy-3-cyclohexene-1-carboxylate <=> (1R,6R)-6-Hydroxy-2-succinylcyclohexa-2,4-diene-1-carboxylate. Reaction R08166.
4) (1R,6R)-6-Hydroxy-2-succinylcyclohexa-2,4-diene-1-carboxylate <=> 2-Succinylbenzoate. Reaction R04031.
5) 2-Succinylbenzoate <=> 2-Succinylbenzoyl-CoA. ATP + 2-Succinylbenzoate + CoA <=> AMP + Diphosphate + 2-Succinylbenzoyl-CoA (R04030, EC 6.2.1.26). Catalysed by o-succinylbenzoate---CoA ligase: NJ7G_3103.
6) 2-Succinylbenzoyl-CoA <=> 1,4-Dihydroxy-2-naphthoyl-CoA. 2-Succinylbenzoyl-CoA <=> 1,4-Dihydroxy-2-naphthoyl-CoA + H2O (R07263, EC 4.1.3.36). Catalysed by naphthoate synthase: NJ7G_3107.
7) 1,4-Dihydroxy-2-naphthoyl-CoA <=> 1,4-Dihydroxy-2-naphthoate. Reaction R07262.
8) 1,4-Dihydroxy-2-naphthoate + all-trans-Polyprenyl diphosphate <=> Demethylmenaquinol. all-trans-Polyprenyl diphosphate + 1,4-Dihydroxy-2-naphthoate <=> Demethylmenaquinol + Diphosphate + CO2 (R10757, EC 2.5.1.74). Catalysed by 1,4-dihydroxy-2-naphthoate polyprenyltransferase: NJ7G_1219, NJ7G_3105.
9) Demethylmenaquinol <=> Menaquinol. Reaction R09736.

## Reaction sequence 54 (genes listed for only part of it)
1) GTP <=> 2,5-Diamino-6-(5-phospho-D-ribosylamino)pyrimidin-4(3H)-one. Reaction R00425.
2) 2,5-Diamino-6-(5-phospho-D-ribosylamino)pyrimidin-4(3H)-one => 2,5-Diamino-6-(5-phospho-D-ribitylamino)pyrimidin-4(3H)-one. 2,5-Diamino-6-(5-phospho-D-ribosylamino)pyrimidin-4(3H)-one + NADH + H+ <=> 2,5-Diamino-6-(5-phospho-D-ribitylamino)pyrimidin-4(3H)-one + NAD+ (R09375, EC 1.1.1.302). Catalysed by 2,5-diamino-6-(ribosylamino)-4(3H)-pyrimidinone 5'-phosphate reductase: NJ7G_1457. Alternatively: 2,5-Diamino-6-(5-phospho-D-ribosylamino)pyrimidin-4(3H)-one + NADPH + H+ <=> 2,5-Diamino-6-(5-phospho-D-ribitylamino)pyrimidin-4(3H)-one + NADP+ (R09376, EC 1.1.1.302). Catalysed by 2,5-diamino-6-(ribosylamino)-4(3H)-pyrimidinone 5'-phosphate reductase: NJ7G_1457.
3) 2,5-Diamino-6-(5-phospho-D-ribitylamino)pyrimidin-4(3H)-one <=> 5-Amino-6-(5'-phospho-D-ribitylamino)uracil. Reaction R09377.
4) 5-Amino-6-(5'-phospho-D-ribitylamino)uracil <=> 5-Amino-6-(1-D-ribitylamino)uracil. Reaction R07280.
5) New starting compound: D-Ribulose 5-phosphate <=> L-3,4-Dihydroxybutan-2-one 4-phosphate. D-Ribulose 5-phosphate <=> L-3,4-Dihydroxybutan-2-one 4-phosphate + Formate (R07281, EC 4.1.99.12). Catalysed by 3,4-dihydroxy 2-butanone 4-phosphate synthase: NJ7G_1687.
6) 5-Amino-6-(1-D-ribitylamino)uracil + L-3,4-Dihydroxybutan-2-one 4-phosphate <=> 6,7-Dimethyl-8-(D-ribityl)lumazine. 5-Amino-6-(1-D-ribitylamino)uracil + L-3,4-Dihydroxybutan-2-one 4-phosphate <=> 6,7-Dimethyl-8-(D-ribityl)lumazine + 2 H2O + Orthophosphate (R04457, EC 2.5.1.78). Catalysed by 6,7-dimethyl-8-ribityllumazine synthase: NJ7G_3743.
7) 6,7-Dimethyl-8-(D-ribityl)lumazine <=> Riboflavin. 2 6,7-Dimethyl-8-(D-ribityl)lumazine <=> Riboflavin + 5-Amino-6-(1-D-ribitylamino)uracil (R00066, EC 2.5.1.9). Catalysed by riboflavin synthase: NJ7G_2749.
8) Riboflavin <=> FMN. Reaction R00549.
9) FMN <=> FAD. ATP + FMN <=> Diphosphate + FAD (R00161, EC 2.7.7.2). Catalysed by FAD synthetase: NJ7G_0456, NJ7G_1235.

## Reaction sequence 55 (genes listed for only part of it)
1) L-2-Aminoadipate <=> LysW-gamma-L-alpha-aminoadipate. Reaction R09775.
2) LysW-gamma-L-alpha-aminoadipate <=> LysW-gamma-L-alpha-aminoadipyl 6-phosphate. LysW-gamma-L-alpha-aminoadipate + ATP <=> LysW-gamma-L-alpha-aminoadipyl 6-phosphate + ADP (R09776, EC 2.7.2.17). Catalysed by [amino group carrier protein]-L-2-aminoadipate/L-glutamate 6-kinase: NJ7G_0261.
3) LysW-gamma-L-alpha-aminoadipyl 6-phosphate <=> LysW-gamma-L-alpha-aminoadipate 6-semialdehyde. LysW-gamma-L-alpha-aminoadipyl 6-phosphate + NADPH + H+ <=> LysW-gamma-L-alpha-aminoadipate 6-semialdehyde + NADP+ + Orthophosphate (R09777, EC 1.2.1.103). Catalysed by [amino group carrier protein]-6-phospho-L-2-aminoadipate/5-phospho-L-glutamate reductase: NJ7G_0262.
4) LysW-gamma-L-alpha-aminoadipate 6-semialdehyde <=> LysW-gamma-L-lysine. LysW-gamma-L-alpha-aminoadipate 6-semialdehyde + L-Glutamate <=> LysW-gamma-L-lysine + 2-Oxoglutarate (R09778, EC 2.6.1.118). Catalysed by [amino-group carrier protein]-gamma-(L-lysyl/L-ornithyl)-L-glutamate aminotransferase: NJ7G_0260.
5) LysW-gamma-L-lysine <=> L-Lysine. LysW-gamma-L-lysine + H2O <=> L-Lysine + alpha-Aminoadipate carrier protein LysW (R09779, EC 3.5.1.130). Catalysed by [amino group carrier protein]-lysine/ornithine hydrolase: NJ7G_0259.

## Reaction sequence 56 (genes listed for only part of it)
1) IMP <=> Xanthosine 5'-phosphate. IMP + NAD+ + H2O <=> Xanthosine 5'-phosphate + NADH + H+ (R01130, EC 1.1.1.205). Catalysed by IMP dehydrogenase: NJ7G_0800, NJ7G_2238.
2) Xanthosine 5'-phosphate <=> GMP. ATP + Xanthosine 5'-phosphate + Ammonia <=> AMP + Diphosphate + GMP (R01230, EC 6.3.5.2). Catalysed by GMP synthase (glutamine-hydrolysing): NJ7G_0491, NJ7G_2725, NJ7G_3154. Alternatively: ATP + Xanthosine 5'-phosphate + L-Glutamine + H2O <=> AMP + Diphosphate + GMP + L-Glutamate (R01231, EC 6.3.5.2). Catalysed by GMP synthase (glutamine-hydrolysing): NJ7G_0491, NJ7G_2725, NJ7G_3154.
3) GMP <=> GDP. Reaction R00332.
4) GDP <=> GTP. ATP + GDP <=> ADP + GTP (R00330, EC 2.7.4.6). Catalysed by nucleoside-diphosphate kinase: NJ7G_1157.

## Reaction sequence 57
1) Chorismate <=> Prephenate (R01715, EC 5.4.99.5). Catalysed by chorismate mutase: NJ7G_1532.
2) Prephenate <=> Phenylpyruvate. Prephenate <=> Phenylpyruvate + H2O + CO2 (R01373, EC 4.2.1.51). Catalysed by prephenate dehydratase: NJ7G_0071.
3) Phenylpyruvate <=> L-Phenylalanine. L-Phenylalanine + 2-Oxoglutarate <=> Phenylpyruvate + L-Glutamate (R00694, EC 2.6.1.1, 2.6.1.9). Catalysed by aspartate aminotransferase: NJ7G_1211, NJ7G_1312, NJ7G_3742; histidinol-phosphate aminotransferase: NJ7G_0770.

## Reaction sequence 58
1) Chorismate <=> Prephenate. Reaction R01715 (NJ7G_1532), as in step 1 of reaction sequence 57.
2) Prephenate <=> 3-(4-Hydroxyphenyl)pyruvate. Prephenate + NAD+ <=> 3-(4-Hydroxyphenyl)pyruvate + CO2 + NADH + H+ (R01728, EC 1.3.1.12). Catalysed by prephenate dehydrogenase: NJ7G_3764.
3) 3-(4-Hydroxyphenyl)pyruvate <=> L-Tyrosine. L-Tyrosine + 2-Oxoglutarate <=> 3-(4-Hydroxyphenyl)pyruvate + L-Glutamate (R00734, EC 2.6.1.1, 2.6.1.9). Catalysed by aspartate aminotransferase: NJ7G_1211, NJ7G_1312, NJ7G_3742; histidinol-phosphate aminotransferase: NJ7G_0770.

## Reaction sequence 59 (genes listed for only part of it)
1) Tetrahydrofolate <=> 5,10-Methylenetetrahydrofolate. Reaction R00945 (NJ7G_3408), as in step 1 of reaction sequence 48.
2) 5,10-Methylenetetrahydrofolate <=> 5,10-Methenyltetrahydrofolate. 5,10-Methylenetetrahydrofolate + NADP+ <=> 5,10-Methenyltetrahydrofolate + NADPH (R01220, EC 1.5.1.5). Catalysed by methylenetetrahydrofolate dehydrogenase (NADP+) / methenyltetrahydrofolate cyclohydrolase: NJ7G_3410.
3) 5,10-Methenyltetrahydrofolate <=> 10-Formyltetrahydrofolate. 5,10-Methenyltetrahydrofolate + H2O <=> 10-Formyltetrahydrofolate + H+ (R01655, EC 3.5.4.9). Catalysed by methylenetetrahydrofolate dehydrogenase (NADP+) / methenyltetrahydrofolate cyclohydrolase: NJ7G_3410.
4) 10-Formyltetrahydrofolate <=> Tetrahydrofolate. Reaction R00943.

## Reaction sequence 60 (genes listed for only part of it)
1) beta-D-Glucose 6-phosphate <=> D-Glucono-1,5-lactone 6-phosphate. beta-D-Glucose 6-phosphate + NAD+ <=> D-Glucono-1,5-lactone 6-phosphate + NADH + H+ (R10907, EC 1.1.1.388). Catalysed by NAD+ dependent glucose-6-phosphate dehydrogenase: NJ7G_4277.
2) D-Glucono-1,5-lactone 6-phosphate <=> 6-Phospho-D-gluconate. Reaction R02035.
3) 6-Phospho-D-gluconate <=> D-Ribulose 5-phosphate. 6-Phospho-D-gluconate + NADP+ <=> D-Ribulose 5-phosphate + CO2 + NADPH + H+ (R01528, EC 1.1.1.44). Catalysed by 6-phosphogluconate dehydrogenase: NJ7G_2557. Alternatively: 6-Phospho-D-gluconate + NAD+ <=> D-Ribulose 5-phosphate + CO2 + NADH + H+ (R10221, EC 1.1.1.343). Catalysed by 6-phosphogluconate dehydrogenase: NJ7G_2557.

## Reaction sequence 61 (genes listed for only part of it)
1) L-Ornithine <=> L-Glutamate 5-semialdehyde. Reaction R00667.
2) L-Glutamate 5-semialdehyde <=> (S)-1-Pyrroline-5-carboxylate. L-Glutamate 5-semialdehyde <=> (S)-1-Pyrroline-5-carboxylate + H2O (R03314). Non-enzymatic.
3) (S)-1-Pyrroline-5-carboxylate <=> L-Proline. L-Proline + NAD+ <=> (S)-1-Pyrroline-5-carboxylate + NADH + H+ (R01248, EC 1.5.1.2). Catalysed by pyrroline-5-carboxylate reductase: NJ7G_2086. Alternatively: Reaction R01251 (NJ7G_2086), as in step 4 of reaction sequence 29.
4) L-Proline <=> (S)-1-Pyrroline-5-carboxylate. L-Proline + Quinone <=> (S)-1-Pyrroline-5-carboxylate + Hydroquinone (R01253, EC 1.5.5.2). Catalysed by proline dehydrogenase: NJ7G_1955.

## Reaction sequence 62 (genes listed for only part of it)
1) D-Fructose 6-phosphate <=> D-Glucosamine 6-phosphate. Reaction R00768 (NJ7G_1418, NJ7G_1503, NJ7G_3703), as in step 1 of reaction sequence 26.
2) D-Glucosamine 6-phosphate <=> D-Galactosamine 6-phosphate. Reaction R12220.
3) D-Galactosamine 6-phosphate <=> alpha-D-Galactosamine 1-phosphate. Reaction R12221.
4) alpha-D-Galactosamine 1-phosphate <=> N-Acetyl-alpha-D-galactosamine 1-phosphate. Acetyl-CoA + alpha-D-Galactosamine 1-phosphate <=> CoA + N-Acetyl-alpha-D-galactosamine 1-phosphate (R12242, EC 2.3.1.276). Catalysed by UDP-N-acetylglucosamine diphosphorylase / glucose-1-phosphate thymidylyltransferase / UDP-N-acetylgalactosamine diphosphorylase / glucosamine-1-phosphate N-acetyltransferase / galactosamine-1-phosphate N-acetyltransferase: NJ7G_3629.
5) N-Acetyl-alpha-D-galactosamine 1-phosphate <=> UDP-N-acetyl-D-galactosamine. UTP + N-Acetyl-alpha-D-galactosamine 1-phosphate <=> Diphosphate + UDP-N-acetyl-D-galactosamine (R10183, EC 2.7.7.83). Catalysed by UDP-N-acetylglucosamine diphosphorylase / glucose-1-phosphate thymidylyltransferase / UDP-N-acetylgalactosamine diphosphorylase / glucosamine-1-phosphate N-acetyltransferase / galactosamine-1-phosphate N-acetyltransferase: NJ7G_3629.

## Reaction sequence 63 (genes listed for only part of it)
1) 3-Phospho-D-glycerate <=> 3-Phosphonooxypyruvate. 3-Phospho-D-glycerate + NAD+ <=> 3-Phosphonooxypyruvate + NADH + H+ (R01513, EC 1.1.1.95). Catalysed by D-3-phosphoglycerate dehydrogenase / 2-oxoglutarate reductase: NJ7G_0555.
2) 3-Phosphonooxypyruvate <=> O-Phospho-L-serine. Reaction R04173.
3) O-Phospho-L-serine <=> L-Serine. O-Phospho-L-serine + H2O <=> L-Serine + Orthophosphate (R00582, EC 3.1.3.3). Catalysed by phosphoserine phosphatase: NJ7G_0559.

## Reaction sequence 64 (genes listed for only part of it)
1) L-Methionine <=> S-Adenosyl-L-methionine. Orthophosphate + Diphosphate + S-Adenosyl-L-methionine <=> ATP + L-Methionine + H2O (R00177, EC 2.5.1.6). Catalysed by S-adenosylmethionine synthetase: NJ7G_3442.
2) S-Adenosyl-L-methionine <=> S-Adenosyl-L-homocysteine. Reaction R04858.
3) S-Adenosyl-L-homocysteine <=> L-Homocysteine. S-Adenosyl-L-homocysteine + H2O <=> Adenosine + L-Homocysteine (R00192, EC 3.13.2.1). Catalysed by adenosylhomocysteinase: NJ7G_0602.
4) L-Serine + L-Homocysteine <=> L-Cystathionine. Reaction R01290.

## Reaction sequence 65 (genes listed for only part of it)
1) L-Arginine <=> Agmatine. L-Arginine <=> Agmatine + CO2 (R00566, EC 4.1.1.19). Catalysed by arginine decarboxylase: NJ7G_2799.
2) Agmatine <=> Putrescine. Agmatine + H2O <=> Putrescine + Urea (R01157, EC 3.5.3.11). Catalysed by agmatinase: NJ7G_2613.
3) New starting compound: S-Adenosyl-L-methionine <=> S-Adenosylmethioninamine. Reaction R00178.
4) S-Adenosylmethioninamine + Putrescine <=> Spermidine. Reaction R01920.

## Reaction sequence 66 (genes listed for only part of it)
1) Octanoyl-[acp] <=> [Lipoyl-carrier protein E2]-N6-octanoyl-L-lysine. Reaction R12427.
2) [Lipoyl-carrier protein E2]-N6-octanoyl-L-lysine <=> Enzyme N6-(dihydrolipoyl)lysine. [Lipoyl-carrier protein E2]-N6-octanoyl-L-lysine + [Fe-S] cluster scaffold protein carrying a [4Fe-4S]2+ cluster + 2 S-Adenosyl-L-methionine + 2 Reduced [2Fe-2S] ferredoxin + 8 H+ <=> Enzyme N6-(dihydrolipoyl)lysine + [Fe-S] cluster scaffold protein + 2 Hydrogen sulfide + 4 Fe2+ + 2 L-Methionine + 2 5'-Deoxyadenosine + 2 Oxidized [2Fe-2S] ferredoxin (R12423, EC 2.8.1.8). Catalysed by lipoyl synthase: NJ7G_0037.
3) From the substrate of step 1: Octanoyl-[acp] <=> [Glycine cleavage system H]-N6-octanoyl-L-lysine. Reaction R12428.
4) [Glycine cleavage system H]-N6-octanoyl-L-lysine <=> Dihydrolipoylprotein. [Glycine cleavage system H]-N6-octanoyl-L-lysine + [Fe-S] cluster scaffold protein carrying a [4Fe-4S]2+ cluster + 2 S-Adenosyl-L-methionine + 2 Reduced [2Fe-2S] ferredoxin + 8 H+ <=> Dihydrolipoylprotein + [Fe-S] cluster scaffold protein + 2 Hydrogen sulfide + 4 Fe2+ + 2 L-Methionine + 2 5'-Deoxyadenosine + 2 Oxidized [2Fe-2S] ferredoxin (R12424, EC 2.8.1.8). Catalysed by lipoyl synthase: NJ7G_0037.

## Reaction sequence 67 (genes listed for only part of it)
1) UDP-N-acetyl-alpha-D-glucosamine <=> UDP-N-acetyl-2-amino-2-deoxy-D-glucuronate. UDP-N-acetyl-alpha-D-glucosamine + 2 NAD+ + H2O <=> UDP-N-acetyl-2-amino-2-deoxy-D-glucuronate + 2 NADH + 2 H+ (R00421, EC 1.1.1.136). Catalysed by UDP-N-acetyl-D-glucosamine/UDP-N-acetyl-D-galactosamine dehydrogenase: NJ7G_3708.
2) UDP-N-acetyl-2-amino-2-deoxy-D-glucuronate <=> UDP-N-acetyl-D-galactosaminuronic acid. Reaction R08706.
3) From the substrate of step 1: UDP-N-acetyl-alpha-D-glucosamine <=> UDP-N-acetyl-D-galactosamine. Reaction R00418.
4) UDP-N-acetyl-D-galactosamine <=> UDP-N-acetyl-D-galactosaminuronic acid. UDP-N-acetyl-D-galactosamine + 2 NAD+ + H2O <=> UDP-N-acetyl-D-galactosaminuronic acid + 2 NADH + 2 H+ (R06894, EC 1.1.1.-). Catalysed by UDP-N-acetyl-D-glucosamine/UDP-N-acetyl-D-galactosamine dehydrogenase: NJ7G_3708.

## Reaction sequence 68 (genes listed for only part of it)
1) Lycopene <=> gamma-Carotene (R05341, EC 5.5.1.19). Catalysed by lycopene beta-cyclase: NJ7G_2815.
2) gamma-Carotene <=> beta-Carotene (R03824, EC 5.5.1.19). Catalysed by lycopene beta-cyclase: NJ7G_2815.
3) beta-Carotene => beta-Cryptoxanthin. Reaction R07558.
4) beta-Cryptoxanthin => Zeaxanthin. Reaction R07559.

## Further reactions
- Acetoacetyl-[acp] <=> (3R)-3-Hydroxybutanoyl-[acyl-carrier protein]. (3R)-3-Hydroxybutanoyl-[acyl-carrier protein] + NADP+ <=> Acetoacetyl-[acp] + NADPH + H+ (R04533, EC 1.1.1.100). Catalysed by 3-oxoacyl-[acyl-carrier protein] reductase: NJ7G_0905, NJ7G_1491, NJ7G_1613, NJ7G_2417, NJ7G_3571, NJ7G_4371.
- 3-Oxohexanoyl-[acp] <=> (3R)-3-Hydroxyhexanoyl-[acyl-carrier protein]. (3R)-3-Hydroxyhexanoyl-[acyl-carrier protein] + NADP+ <=> 3-Oxohexanoyl-[acp] + NADPH + H+ (R04953, EC 1.1.1.100). Catalysed by 3-oxoacyl-[acyl-carrier protein] reductase: NJ7G_0905, NJ7G_1491, NJ7G_1613, NJ7G_2417, NJ7G_3571, NJ7G_4371.
- 3-Oxooctanoyl-[acp] <=> (3R)-3-Hydroxyoctanoyl-[acyl-carrier protein]. (3R)-3-Hydroxyoctanoyl-[acyl-carrier protein] + NADP+ <=> 3-Oxooctanoyl-[acp] + NADPH + H+ (R04536, EC 1.1.1.100). Catalysed by 3-oxoacyl-[acyl-carrier protein] reductase: NJ7G_0905, NJ7G_1491, NJ7G_1613, NJ7G_2417, NJ7G_3571, NJ7G_4371.
- 3-Oxodecanoyl-[acp] <=> (3R)-3-Hydroxydecanoyl-[acyl-carrier protein]. (3R)-3-Hydroxydecanoyl-[acyl-carrier protein] + NADP+ <=> 3-Oxodecanoyl-[acp] + NADPH (R04534, EC 1.1.1.100). Catalysed by 3-oxoacyl-[acyl-carrier protein] reductase: NJ7G_0905, NJ7G_1491, NJ7G_1613, NJ7G_2417, NJ7G_3571, NJ7G_4371.
- 3-Oxododecanoyl-[acp] <=> (3R)-3-Hydroxydodecanoyl-[acyl-carrier protein]. (3R)-3-Hydroxydodecanoyl-[acyl-carrier protein] + NADP+ <=> 3-Oxododecanoyl-[acp] + NADPH + H+ (R04964, EC 1.1.1.100). Catalysed by 3-oxoacyl-[acyl-carrier protein] reductase: NJ7G_0905, NJ7G_1491, NJ7G_1613, NJ7G_2417, NJ7G_3571, NJ7G_4371.
- 3-Oxotetradecanoyl-[acp] <=> (3R)-3-Hydroxytetradecanoyl-[acyl-carrier protein]. (3R)-3-Hydroxytetradecanoyl-[acyl-carrier protein] + NADP+ <=> 3-Oxotetradecanoyl-[acp] + NADPH + H+ (R04566, EC 1.1.1.100). Catalysed by 3-oxoacyl-[acyl-carrier protein] reductase: NJ7G_0905, NJ7G_1491, NJ7G_1613, NJ7G_2417, NJ7G_3571, NJ7G_4371.
- 3-Oxohexadecanoyl-[acp] <=> (3R)-3-Hydroxypalmitoyl-[acyl-carrier protein]. (3R)-3-Hydroxypalmitoyl-[acyl-carrier protein] + NADP+ <=> 3-Oxohexadecanoyl-[acp] + NADPH + H+ (R04543, EC 1.1.1.100). Catalysed by 3-oxoacyl-[acyl-carrier protein] reductase: NJ7G_0905, NJ7G_1491, NJ7G_1613, NJ7G_2417, NJ7G_3571, NJ7G_4371.
- (25R)-3alpha,7alpha,12alpha-Trihydroxy-5beta-cholestan-26-oyl-CoA <=> (25S)-3alpha,7alpha,12alpha-Trihydroxy-5beta-cholestan-26-oyl-CoA (R08734, EC 5.1.99.4). Catalysed by alpha-methylacyl-CoA racemase: NJ7G_0155.
- (25R)-3alpha,7alpha-Dihydroxy-5beta-cholestanoyl-CoA <=> (25S)-3alpha,7alpha-Dihydroxy-5beta-cholestanoyl-CoA (R08739, EC 5.1.99.4). Catalysed by alpha-methylacyl-CoA racemase: NJ7G_0155.
- Acetyl-CoA <=> Malonyl-CoA. ATP + Acetyl-CoA + HCO3- <=> ADP + Orthophosphate + Malonyl-CoA (R00742, EC 6.4.1.2). Catalysed by acetyl-CoA/propionyl-CoA/long-chain acyl-CoA carboxylase, biotin carboxylase, biotin carboxyl carrier protein: NJ7G_1891, NJ7G_3376; acetyl-CoA/propionyl-CoA carboxylase carboxyl transferase subunit: NJ7G_3373; acetyl-CoA/propionyl-CoA carboxylase, PccX subunit: NJ7G_3374.
- trans,trans-Farnesyl diphosphate <=> Presqualene diphosphate. 2 trans,trans-Farnesyl diphosphate <=> Diphosphate + Presqualene diphosphate (R00702, EC 2.5.1.21). Catalysed by farnesyl-diphosphate farnesyltransferase: NJ7G_3653.
- Presqualene diphosphate <=> Squalene. Presqualene diphosphate + NADPH + H+ <=> Diphosphate + Squalene + NADP+ (R02872, EC 2.5.1.21). Catalysed by farnesyl-diphosphate farnesyltransferase: NJ7G_3653.
- 3-Oxo-OPC8-CoA <=> OPC6-CoA. OPC6-CoA + Acetyl-CoA <=> CoA + 3-Oxo-OPC8-CoA (R07891, EC 2.3.1.16). Catalysed by acetyl-CoA acyltransferase: NJ7G_0114, NJ7G_0174.
- 3-Oxo-OPC6-CoA <=> OPC4-CoA. OPC4-CoA + Acetyl-CoA <=> CoA + 3-Oxo-OPC6-CoA (R07895, EC 2.3.1.16). Catalysed by acetyl-CoA acyltransferase: NJ7G_0114, NJ7G_0174.
- 3-Oxo-OPC4-CoA <=> (+)-7-Isojasmonic acid CoA. (+)-7-Isojasmonic acid CoA + Acetyl-CoA <=> CoA + 3-Oxo-OPC4-CoA (R07899, EC 2.3.1.16). Catalysed by acetyl-CoA acyltransferase: NJ7G_0114, NJ7G_0174.
- (R)-3-Hydroxybutanoyl-CoA <=> Crotonoyl-CoA. (R)-3-Hydroxybutanoyl-CoA <=> Crotonoyl-CoA + H2O (R03027, EC 4.2.1.55). Catalysed by 3-hydroxybutyryl-CoA dehydratase: NJ7G_1486, NJ7G_3586.

Name of this pathway: Metabolic pathways - Natrinema sp. J7-2
KEGG pathway nat01100
